One subsystem of Hyphomicrobium (asaldivar93/cobra), a genome-scale metabolic model of an organism or community that the file does not name: 122 reactions and 275 genes.
The model file names no subsystems; reactions are grouped by the subsystem or pathway that their identifiers have in BiGG, VMH, KEGG or MetaCyc, so a group may be only a fragment of its pathway.

reaction | equation | compartment | EC | gene rule | PMID
_RXN_16650_Hyum | C6 [cytosol] <-> CPD-17927 [periplasm] + Di trans poly cis Undecaprenyl diphosphate [periplasm] | several | - | EG10748 or EG10605 or G7322 or G7668 | -
_1852_RXN_Hyum | Ubiquinone [intramembrane] + 2 Hydroxidodioxidosulfidosulfate(1-) [cytosol] -> Tetrathionate [cytosol] + Ubiquinol [intramembrane] | several | - | G-9553 or G-9552 | -
_DIHYDROOROTATE_DEHYDROGENASE_RXN_Hyum | (S)-Dihydroorotate [cytosol] + Ubiquinone [intramembrane] <-> Ubiquinol [intramembrane] + Orotate [cytosol] | several | - | EG10807 or AT5G23300 | -
_L_LACTDEHYDROGFMN_RXN_Hyum | L-Lactate [cytosol] + Ubiquinone [intramembrane] -> Ubiquinol [intramembrane] + Pyruvate [cytosol] | several | - | EG11963 | -
_EX_PYRUVATE_Hyum | PYRUVATE [extracellular] <-> Pyruvate [cytosol] | several | - | - | -
_RXN_20917_Hyum | D-Lactate [cytosol] + Ubiquinone [intramembrane] -> Ubiquinol [intramembrane] + Pyruvate [cytosol] | several | - | - | -
_RXN0_6373_Hyum | D-Glucose [cytosol] + Ubiquinone [intramembrane] <-> Ubiquinol [intramembrane] + D Glucono 1 5 lactone [cytosol] | several | - | EG10369 | -
_RXN66_550_Hyum | Ubiquinone [intramembrane] + ETF-Reduced [cytosol] <-> Ubiquinol [intramembrane] + ETF-Oxidized [cytosol] + PROTON cy [cytosol] | several | - | HS10326 | -
_RXN_9558_Hyum | NADH [cytosol] + PROTON cy [cytosol] + a ( 2-trans-11-cis)-octadeca-2,11-dienoyl-[acyl-carrier protein] [cytosol] <-> Cis-octadec-11-enoyl-[acyl-carrier protein] (n-C18:1) [periplasm] + NAD+ [cytosol] | several | - | EG11528 | -
_NICOTINATE_DEHYDROGENASE_RXN_Hyum | Nicotinate [cytosol] + 2 Cytochromes-C-Oxidized [periplasm] + H2O [cytosol] <-> 6-Hydroxynicotinate [cytosol] + 2 PROTON cy [cytosol] + 2 a reduced c-type cytochrome [periplasm] | several | - | G1G01-4212 or G1G01-4213 | -
_CYTOCHROME_C_OXIDASE_RXN_Hyum | 8 PROTON cy [cytosol] + O2 [cytosol] + 4 a reduced c-type cytochrome [periplasm] -> 4 PROTON pe [periplasm] + 2 H2O [cytosol] + 4 Cytochromes-C-Oxidized [periplasm] | several | - | G-80517 or G-80518 or G-80513 or G-80514 or G-80515 or G-80516 or AT4G37830 or AT2G47380 or AT3G15640 or AT1G80230 or ATMG00730 or ATMG00160 or ATMG01360 or Q0045 or Q0250 or Q0275 or YGL187C or YNL052W or YHR051W or YMR256C or YLR395C or YDL067C or YLR038C or YGL191W or BSU14920 or BSU14910 or BSU14900 or BSU14890 or HS00026 or HS00027 or HS00028 or HS05494 or HS11312 or HS06090 or HS03462 or HS05010 or HS09158 or HS03606 or HS05498 or HS05077 or HS11040 or HS08711 or G-12464 or G-12465 or G-12466 | -
_RXN_2861_Hyum | 2 Cytochromes-C-Oxidized [periplasm] + Methanol [periplasm] -> 2 a reduced c-type cytochrome [periplasm] + Formaldehyde [cytosol] + 2 PROTON cy [cytosol] | several | - | G-2982 or G-2981 or G-2984 or G-2983 or G-2988 or G-2987 | -
_METHANE_MONOOXYGENASE_RXN_Hyum | Methane [periplasm] + NADH [cytosol] + O2 [cytosol] + PROTON cy [cytosol] -> Methanol [cytosol] + NAD+ [cytosol] + H2O [cytosol] | several | - | G-2923 or G-2922 or G-2921 or G-2924 or G-2925 or G-2926 or G-2932 or G-2931 or G-2930 or G-2929 or G-2928 or G-2927 | - Closed in the default model.
_RXN_19739_Hyum | 3'-phosphoadenosine 5'-{3-[(3R)-4-({3-[(2-{[(2E)-4-carboxybut-2-enoyl]sulfanyl}ethyl)amino]-3-oxopropyl}amino)-3-hydroxy-2,2-dimethyl-4-oxobutyl] dihydrogen diphosphate} [cytosol] + PROTON cy [cytosol] + Sodium [cytosol] -> CO2 [cytosol] + Crotonoyl-CoA [cytosol] + Sodium [periplasm] | several | - | G-637 or G-636 or G-635 or G-634 | -
_NADH_DEHYDROG_A_RXN_Hyum | Ubiquinone [intramembrane] + NADH [cytosol] + 5 PROTON cy [cytosol] <-> NAD+ [cytosol] + Ubiquinol [intramembrane] + 4 PROTON pe [periplasm] | several | - | AT4G20150 or AT2G31490 or AT2G27730 or AT2G42310 or AT3G57785 or AT5G63510 or AT3G48680 or AT1G47260 or AT5G66510 or AT3G47930 or ATMG00516 or ATMG01120 or ATMG00665 or ATMG00513 or ATMG00060 or ATMG00510 or AT1G49140 or ATMG00070 or AT5G52840 or AT3G08610 or AT2G47690 or AT4G16450 or AT2G02050 or AT3G12260 or AT3G03100 or AT2G33220 or AT5G67590 or AT5G11770 or AT1G79010 or AT4G02580 or AT2G20360 or AT5G08530 or AT5G37510 or SYNPCC7942_1743 or SYNPCC7942_1344 or SYNPCC7942_1182 or SYNPCC7942_1181 or SYNPCC7942_1982 or SYNPCC7942_2234 or SYNPCC7942_0413 or SYNPCC7942_1345 or SYNPCC7942_1346 or SYNPCC7942_1180 or SYNPCC7942_1415 or SYNPCC7942_1343 or SYNPCC7942_1976 or SYNPCC7942_1977 or SYNPCC7942_2092 or SYNPCC7942_2091 or SYNPCC7942_2093 or SYNPCC7942_2094 or HS08459 or HS11253 or HS09641 or HS03332 or HS03864 or HS07258 or HS09799 or HS09048 or G66-32694 or HS08339 or HS00422 or HS00036 or HS00035 or HS00034 or HS00033 or HS00032 or HS00031 or HS00030 or HS00112 or HS05364 or HS03370 or HS16402 or HS05385 or HS06589 or HS04297 or HS09632 or HS00037 or HS05206 or G66-33023 or HS10204 or HS05539 or HS04875 or HS14193 or HS06786 or HS07466 or HS09335 or HS01908 or HS09208 or HS06175 or HS00843 or HS04271 or HS01679 or HS09306 or HS03223 or HS07729 or EG12083 or EG12084 or EG12086 or EG11774 or EG12087 or EG12089 or EG12093 or EG11773 or EG12092 or EG12091 or EG12090 or EG12088 or EG12082 | -
_ATP_cy_syn_Hyum | ADP [cytosol] + Phosphate [cytosol] + 4 PROTON pe [periplasm] -> ATP [cytosol] + H2O [cytosol] + 3 PROTON cy [cytosol] | several | - | - | -
_TRANS_RXN0_226_Hyum | PROTON pe [periplasm] + N-(N-acetyl-4-O-(2-(acetylamino)-2-deoxy-beta-D-glucopyranosyl)-1,6-anhydro-beta-muramoyl)-L-alanyl-D-gamma-glutamyl-(6R)-6-carboxy-L-lysyl-D-alanine [periplasm] <-> PROTON cy [cytosol] + N-(N-acetyl-4-O-(2-(acetylamino)-2-deoxy-beta-D-glucopyranosyl)-1,6-anhydro-beta-muramoyl)-L-alanyl-D-gamma-glutamyl-(6R)-6-carboxy-L-lysyl-D-alanine [cytosol] | several | - | EG12183 | -
_EX_Pi_Hyum | PROTON pe [periplasm] + Phosphate [extracellular] -> PROTON cy [cytosol] + Phosphate [cytosol] | several | - | - | -
_EX_FE_2_Hyum | Fe2+ [extracellular] + PROTON pe [periplasm] -> Fe2+ [cytosol] + PROTON cy [cytosol] | several | - | - | -
_EX_NA__Hyum | Sodium [extracellular] + PROTON pe [periplasm] -> Sodium [cytosol] + PROTON cy [cytosol] | several | - | - | -
_EX_MG_2_Hyum | Magnesium [extracellular] + PROTON pe [periplasm] -> Magnesium [cytosol] + PROTON cy [cytosol] | several | - | - | -
_EX_CO_2_Hyum | Co2+ [extracellular] + PROTON pe [periplasm] -> Co2+ [cytosol] + PROTON cy [cytosol] | several | - | - | -
_EX_CL__Hyum | Chloride [extracellular] + PROTON pe [periplasm] -> Chloride [cytosol] + PROTON cy [cytosol] | several | - | - | -
_SULFITE_DEHYDROGENASE_RXN_Hyum | 2 Cytochromes-C-Oxidized [periplasm] + Sulfite [cytosol] + H2O [cytosol] -> 2 a reduced c-type cytochrome [periplasm] + 2 PROTON cy [cytosol] + Sulfate [cytosol] | several | - | G-9518 or G-9517 | -
_HAONITRO_RXN_Hyum | Hydroxylamine [cytosol] + H2O [cytosol] + 4 Cytochromes-C-Oxidized [periplasm] -> 4 a reduced c-type cytochrome [periplasm] + 5 PROTON cy [cytosol] + Nitrite [cytosol] | several | - | G-17991 or G-3842 or G-3841 or G-15259 or G-15258 or G-2864 | -
_TRANS_RXN0_239_Hyum | Nitrate [periplasm] + Nitrite [cytosol] <-> Nitrate [cytosol] + Nitrite [periplasm] | several | - | EG10642 or EG12153 | -
_RXN_11236_Hyum | Nitrate [cytosol] + Ubiquinol [intramembrane] -> Ubiquinone [intramembrane] + Nitrite [cytosol] + H2O [cytosol] | several | - | G-252 or G-251 or G-10240 | - Closed in the default model.
_11022_RXN_Hyum | 2 Cytochromes-C-Oxidized [periplasm] + Ubiquinol [intramembrane] -> Ubiquinone [intramembrane] + 2 a reduced c-type cytochrome [periplasm] + 4 PROTON pe [periplasm] | several | - | GQT-5779 or GQT-5777 or GQT-5778 or GQT-5776 or AT3G02090 or AT1G51980 or AT5G13430 or AT3G27240 or ATMG00220 or G-15262 or G3O-31243 or HS00029 or HS11349 or HS09867 or HS00277 or HS06753 or HS10708 or HS08128 or HS09077 or HS15855 or HS05111 | -
_EX_CH4_Hyum | Methane [extracellular] <-> Methane [periplasm] | several | - | - | -
_RXN_12219_Hyum | Methane [periplasm] + Ubiquinol [intramembrane] + O2 [cytosol] -> Ubiquinone [intramembrane] + Methanol [periplasm] + H2O [periplasm] | several | - | G-2941 or G-2943 or G-2945 | - Closed in the default model.
_EX_METOH_1_Hyum | Methanol [periplasm] -> Methanol [cytosol] | several | - | - | -
_EX_METOH_Hyum | Methanol [extracellular] -> Methanol [periplasm] | several | - | - | -
_EX_O2_Hyum | O2 [extracellular] <-> O2 [cytosol] | several | - | - | -
_EX_NO3_1_Hyum | Nitrate [extracellular] <-> Nitrate [periplasm] | several | - | - | -
_EX_NO3_Hyum | Nitrate [periplasm] + ATP [cytosol] + H2O [cytosol] -> Nitrate [cytosol] + ADP [cytosol] + Phosphate [cytosol] + PROTON cy [cytosol] | several | - | - | -
_EX_SO4_Hyum | Sulfate [extracellular] + ATP [cytosol] + H2O [cytosol] -> Sulfate [cytosol] + ADP [cytosol] + Phosphate [cytosol] + PROTON cy [cytosol] | several | - | - | -
_DALA_Hyum | D-Alanine [periplasm] <-> D-Alanine [cytosol] | several | - | - | -
_starch_Hyum | cyclodextrin [extracellular] <-> cyclodextrin [cytosol] | several | - | - | -
_TRANS_RXN_161_Hyum | Hpr-pi-phospho-L-histidines [cytosol] + Galactitol [periplasm] -> Galactitol 1-phosphate [cytosol] + Hpr-Histidine [cytosol] | several | - | EG12414 or EG12415 or EG12416 | -
_RXN_18028_Hyum | Teichoic-P-Gro-Glc [cytosol] + ATP [cytosol] + H2O [cytosol] -> Teichoic-P-Gro-Glc [periplasm] + ADP [cytosol] + Phosphate [cytosol] + PROTON cy [cytosol] | several | - | BSU35710 or BSU35700 | -
_63216_RXN_Hyum | 1-Phosphatidyl-2-O-D-Ala-Glycerol [periplasm] + Teichoic-P-Gro-Glc [periplasm] <-> 4-O-[{2-D-alanyl-(2R)-glycerophospho}n-((2R)-glycerylphospho)]-N-acetyl-beta-D-mannosaminyl-(1->4)-N-acetyl-alpha-D-glucosaminyl-diphospho-ditrans,octacis-undecaprenol [periplasm] + 1,2-diacyl-sn-glycero-3-phospho-(1'-sn-glycerol) [cytosol] | several | - | BSU38510 | -
_TEICHOICSYN8_RXN_Hyum | C6 [cytosol] + 4-O-[{2-D-alanyl-(2R)-glycerophospho}n-((2R)-glycerylphospho)]-N-acetyl-beta-D-mannosaminyl-(1->4)-N-acetyl-alpha-D-glucosaminyl-diphospho-ditrans,octacis-undecaprenol [periplasm] + H2O [periplasm] -> (2Z,6Z,10Z,14Z,18Z,22Z,26Z,30Z,34E,38E)-3,7,11,15,19,23,27,31,35,39,43-undecamethyltetratetraconta-2,6,10,14,18,22,26,30,34,38,42-undecaen-1-yl phosphate [cytosol] + Gro-P-Teichoic-peptidoglycan [periplasm] + 2 PROTON pe [periplasm] + Di trans poly cis Undecaprenyl diphosphate [periplasm] | several | - | BSU35840 or BSU35650 or BSU35520 | -
_RXN_18013_Hyum | D-Ala-DltC [cytosol] + 1,2-diacyl-sn-glycero-3-phospho-(1'-sn-glycerol) [cytosol] -> 1-Phosphatidyl-2-O-D-Ala-Glycerol [periplasm] + D-alanine-carrier-protein [cytosol] | several | - | G-44675 or BSU38530 or G-44692 or G-44722 | -
_RXN1G_474_Hyum | ATP [cytosol] + CPD1G-1354 [cytosol] + H2O [cytosol] -> ADP [cytosol] + CPD1G-1354 [periplasm] + Phosphate [cytosol] + PROTON cy [cytosol] | several | - | G185E-5445 | -
_RXN1G_473_Hyum | ATP [cytosol] + CPD1G-1353 [cytosol] + H2O [cytosol] -> ADP [cytosol] + CPD1G-1353 [periplasm] + Phosphate [cytosol] + PROTON cy [cytosol] | several | - | G185E-5445 | -
_RXN1G_472_Hyum | ATP [cytosol] + CPD1G-1346 [cytosol] + H2O [cytosol] -> ADP [cytosol] + CPD1G-1346 [periplasm] + Phosphate [cytosol] + PROTON cy [cytosol] | several | - | G185E-5445 | -
_RXN1G_470_Hyum | ATP [cytosol] + CPD1G-1345 [cytosol] + H2O [cytosol] -> ADP [cytosol] + CPD1G-1345 [periplasm] + Phosphate [cytosol] + PROTON cy [cytosol] | several | - | G185E-5445 | -
_RXN1G_137_Hyum | ATP [cytosol] + CPD1G-1344 [cytosol] + H2O [cytosol] -> ADP [cytosol] + CPD1G-1344 [periplasm] + Phosphate [cytosol] + PROTON cy [cytosol] | several | - | G185E-5445 | -
_EX_L_ALPHA_ALANINE_Hyum | L-ALPHA-ALANINE [extracellular] <-> L-Alanine [cytosol] | several | - | - | -
_EX_ARG_Hyum | ARG [extracellular] <-> L-Arginine [cytosol] | several | - | - | -
_EX_ASN_Hyum | ASN [extracellular] <-> L-Asparagine [cytosol] | several | - | - | -
_EX_L_ASPARTATE_Hyum | L-ASPARTATE [extracellular] <-> 1-deoxy-1-(N6-lysino)-D-fructose [cytosol] | several | - | - | -
_EX_CYS_Hyum | CYS [extracellular] <-> L-Cysteine [cytosol] | several | - | - | -
_EX_GLT_Hyum | GLT [extracellular] <-> L-Glutamate [cytosol] | several | - | - | -
_EX_GLN_Hyum | GLN [extracellular] <-> L-Glutamine [cytosol] | several | - | - | -
_EX_HIS_Hyum | HIS [extracellular] <-> L-Histidine [cytosol] | several | - | - | -
_EX_GLY_Hyum | GLY [extracellular] <-> Glycine [cytosol] | several | - | - | -
_GLY_Hyum | Glycine [cytosol] <-> Glycine [periplasm] | several | - | - | -
_EX_ILE_Hyum | ILE [extracellular] <-> L-Isoleucine [cytosol] | several | - | - | -
_EX_LEU_Hyum | LEU [extracellular] <-> L-Leucine [cytosol] | several | - | - | -
_EX_LYS_Hyum | LYS [extracellular] <-> L-Lysine [cytosol] | several | - | - | -
_EX_PHE_Hyum | PHE [extracellular] <-> L-Phenylalanine [cytosol] | several | - | - | -
_EX_PRO_Hyum | PRO [extracellular] <-> L-Proline [cytosol] | several | - | - | -
_EX_SER_Hyum | SER [extracellular] <-> L-Serine [cytosol] | several | - | - | -
_EX_THR_Hyum | THR [extracellular] <-> L-Threonine [cytosol] | several | - | - | -
_EX_TRP_Hyum | TRP [extracellular] <-> L-Tryptophan [cytosol] | several | - | - | -
_EX_TYR_Hyum | TYR [extracellular] <-> L-Tyrosine [cytosol] | several | - | - | -
_EX_VAL_Hyum | VAL [extracellular] <-> L-Valine [cytosol] | several | - | - | -
_EX_RIBOSE_5P_Hyum | RIBOSE-5P [extracellular] <-> D-Ribose 5-phosphate [cytosol] | several | - | - | -
_EX_FRUCTOSE_16_DIPHOSPHATE_Hyum | FRUCTOSE-16-DIPHOSPHATE [extracellular] <-> 1,6-di-O-phosphono-beta-D-fructofuranose [cytosol] | several | - | - | -
_EX_FRUCTOSE_6P_Hyum | FRUCTOSE-6P [extracellular] <-> Beta-D-Fructose 6-phosphate [cytosol] | several | - | - | -
_EX_GAP_Hyum | GAP [extracellular] <-> Glyceraldehyde 3-phosphate [cytosol] | several | - | - | -
_EX_CPD_2961_Hyum | CPD-2961 [extracellular] <-> 6-Phospho-D-gluconate [cytosol] | several | - | - | -
_EX_2_KETO_3_DEOXY_6_P_GLUCONATE_Hyum | 2-KETO-3-DEOXY-6-P-GLUCONATE [extracellular] <-> 2-Dehydro-3-deoxy-D-gluconate 6-phosphate [cytosol] | several | - | - | -
_EX_G3P_Hyum | G3P [extracellular] <-> 3-Phospho-D-glycerate [cytosol] | several | - | - | -
_EX_PHOSPHO_ENOL_PYRUVATE_Hyum | PHOSPHO-ENOL-PYRUVATE [extracellular] <-> Phosphoenolpyruvate [cytosol] | several | - | - | -
_EX_ACETYL_COA_Hyum | ACETYL-COA [extracellular] <-> Acetyl-CoA [cytosol] | several | - | - | -
_EX_SUC_Hyum | SUC [extracellular] <-> Succinate [cytosol] | several | - | - | -
_R601_RXN_Hyum | Fumarate [cytosol] + Menaquinol [intramembrane] <-> Menaquinone [intramembrane] + Succinate [cytosol] | several | - | EG10330 or EG10331 or EG10332 or EG10333 or HP0193 or HP0192 or HP0191 | -
_RXNI_3_Hyum | L-Malate [cytosol] + Menaquinone [intramembrane] -> Menaquinol [intramembrane] + Oxaloacetate [cytosol] | several | - | HP0086 | -
_EX_Menaquinols_Hyum | Menaquinols [extracellular] <-> Menaquinol [intramembrane] | several | - | - | -
_RXN0_6259_Hyum | 3 Menaquinone [intramembrane] + Protoporphyrinogen IX [cytosol] -> Protoporphyrin [cytosol] + 3 Menaquinol [intramembrane] | several | - | EG11485 | -
_SUCCINATE_DEHYDROGENASE_UBIQUINONE_RXN_Hyum | Succinate [cytosol] + Ubiquinone [intramembrane] -> Ubiquinol [intramembrane] + Fumarate [cytosol] | several | - | EG10934 or EG10933 or EG10932 or EG10931 or YDR178W or YKL141W or YKL148C or YLL041C or HS04095 or HS01106 or HS07690 or HS07014 or AT5G66760 or AT5G40650 or AT5G09600 or AT4G32210 or AT2G46505 or AT1G47420 or AT1G08480 or AT5G62575 or AT3G47833 or AT2G46390 | -
_EX_FUM_Hyum | FUM [extracellular] <-> Fumarate [cytosol] | several | - | - | -
_EX_MAL_Hyum | MAL [extracellular] <-> L-Malate [cytosol] | several | - | - | -
_MALATE_DEHYDROGENASE_ACCEPTOR_RXN_Hyum | L-Malate [cytosol] + Ubiquinone [intramembrane] -> Ubiquinol [intramembrane] + Oxaloacetate [cytosol] | several | - | EG12069 | -
_EX_CIT_Hyum | CIT [extracellular] <-> Citrate [cytosol] | several | - | - | -
_EX_GLYCERATE_Hyum | GLYCERATE [extracellular] <-> (R)-Glycerate [cytosol] | several | - | - | -
_EX_PPI_Hyum | PPI [extracellular] <-> Diphosphate [cytosol] | several | - | - | -
_EX_THIAMINE_PYROPHOSPHATE_Hyum | THIAMINE-PYROPHOSPHATE [extracellular] <-> Thiamine diphosphate [cytosol] | several | - | - | -
_EX_RIBOFLAVIN_Hyum | RIBOFLAVIN [extracellular] <-> Riboflavin [cytosol] | several | - | - | -
_EX_ADENOSYLCOBALAMIN_Hyum | ADENOSYLCOBALAMIN [extracellular] <-> Adenosylcobalamin [cytosol] | several | - | - | -
_EX_Ubiquinols_Hyum | Ubiquinols [extracellular] <-> Ubiquinol [intramembrane] | several | - | - | -
_EX_CO_A_Hyum | CO-A [extracellular] <-> CoA [cytosol] | several | - | - | -
_EX_FMN_Hyum | FMN [extracellular] <-> FMN [cytosol] | several | - | - | -
_EX_10_FORMYL_THF_Hyum | 10-FORMYL-THF [extracellular] <-> 10-Formyltetrahydrofolate [cytosol] | several | - | - | -
_EX_FAD_Hyum | FAD [extracellular] <-> FAD [cytosol] | several | - | - | -
_EX_GLUTATHIONE_Hyum | GLUTATHIONE [extracellular] <-> Reduced glutathione [cytosol] | several | - | - | -
_EX_2_OCTAPRENYLPHENOL_Hyum | 2-OCTAPRENYLPHENOL [extracellular] <-> 2-Octaprenylphenol [cytosol] | several | - | - | -
_EX_METHYLENE_THF_Hyum | METHYLENE-THF [extracellular] <-> 5,10-Methylenetetrahydrofolate [cytosol] | several | - | - | -
_EX_PYRIDOXAL_PHOSPHATE_Hyum | PYRIDOXAL_PHOSPHATE [extracellular] <-> Pyridoxal 5'-phosphate [cytosol] | several | - | - | -
_EX_S_ADENOSYLMETHIONINE_Hyum | S-ADENOSYLMETHIONINE [extracellular] <-> (S)-S-adenosyl-L-methionine [cytosol] | several | - | - | -
_ADOMET_DMK_METHYLTRANSFER_RXN_Hyum | 2-Demethylmenaquinol 8 [cytosol] + (S)-S-adenosyl-L-methionine [cytosol] -> S-Adenosyl-L-homocysteine [cytosol] + PROTON cy [cytosol] + Menaquinol [intramembrane] | several | - | EG11473 | -
_DHHB_MELTRANSFER_RXN_Hyum | 2-Octaprenyl-3-methyl-5-hydroxy-6-methoxy-1,4-benzoquinol [cytosol] + (S)-S-adenosyl-L-methionine [cytosol] -> S-Adenosyl-L-homocysteine [cytosol] + Ubiquinol [intramembrane] + PROTON cy [cytosol] | several | - | - | -
_EX_THF_Hyum | THF [extracellular] <-> 5,6,7,8-Tetrahydrofolate [cytosol] | several | - | - | -
_EX_PROTOHEME_Hyum | PROTOHEME [extracellular] <-> Protoheme [cytosol] | several | - | - | -
_EX_GDP_MANNOSE_Hyum | GDP-MANNOSE [extracellular] <-> GDP-D-mannose [cytosol] | several | - | - | -
_EX_Glycogens_Hyum | Glycogens [extracellular] <-> Glycogen [cytosol] | several | - | - | -
_EX_SUCROSE_Hyum | SUCROSE [extracellular] <-> Sucrose [cytosol] | several | - | - | -
_EX_HYDROGEN_MOLECULE_Hyum | HYDROGEN-MOLECULE [extracellular] <-> H2 [cytosol] | several | - | - | -
_EX_ETOH_Hyum | ETOH [extracellular] <-> Ethanol [cytosol] | several | - | - | -
_EX_PROPIONATE_Hyum | PROPIONATE [extracellular] <-> CH3-CH2-COO(-) [cytosol] | several | - | - | -
_EX_PROPANE_1_2_DIOL_Hyum | PROPANE-1-2-DIOL [extracellular] <-> (S)-Propane-1,2-diol [cytosol] | several | - | - | -
_EX_CPD_10353_Hyum | CPD-10353 [extracellular] <-> R Acetoin [cytosol] | several | - | - | -
_EX_BUTANEDIOL_Hyum | BUTANEDIOL [extracellular] <-> (2R,3R)-butane-2,3-diol [cytosol] | several | - | - | -
_EX_FORMATE_Hyum | FORMATE [extracellular] <-> Formate [cytosol] | several | - | - | -
_EX_CARBON_DIOXIDE_Hyum | CARBON-DIOXIDE [extracellular] <-> CO2 [cytosol] | several | - | - | -
_EX_ACET_Hyum | ACET [extracellular] <-> Acetate [cytosol] | several | - | - | -
_EX_BUTYRIC_ACID_Hyum | BUTYRIC_ACID [extracellular] <-> 1-butanoate [cytosol] | several | - | - | -
_EX_CARBON_MONOXIDE_Hyum | CARBON-MONOXIDE [extracellular] <-> Carbon monoxide [cytosol] | several | - | - | -
_EX_PUTRESCINE_Hyum | PUTRESCINE [extracellular] <-> Putrescine [cytosol] | several | - | - | -
_EX_Poly_Hydroxybutyrate_Hyum | Poly-Hydroxybutyrate [extracellular] <-> PHB [cytosol] | several | - | - | -

Subsystem: Transport